Exchange and demand reactions in Flavobacterium psychrophilum JIP02/86
Subsystem of KBase model GCF_000064305.2, a genome-scale metabolic model of Flavobacterium psychrophilum JIP02/86. It holds 32 reactions.

Boundary reactions, extracellular space, leaves the system: CO2; Vitamin B12r; L-Arginine; Ornithine; Hg2+; Nicotinamide ribonucleotide; Cd2+; Cbl; Xanthosine; PPi; Vitamin B12; Pb.
Boundary reactions, extracellular space, both ways: Fe2+; Co2+; Zn2+; Mg; Mn2+; Cl-; fe3; D-Glucose; NH3; Na+; Phosphate; Ca2+; K+; O2; H+; H2O; Cu2+; Sulfate.
Boundary reactions, cytosol, leaves the system: S-Adenosyl-4-methylthio-2-oxobutanoate; Biomass.